KBase model GCF_001281045.1: Pyrimidine metabolism
Organism: Spiroplasma cantharicola
27 reactions and 20 genes.
The model file names no subsystems; reactions are grouped by the subsystem or pathway that their identifiers have in BiGG, VMH, KEGG or MetaCyc, so a group may be only a fragment of its pathway.

1. ATP:CMP phosphotransferase (rxn00364_c0), EC 2.7.4.14, 2.7.4.25
   ATP + CMP + H+ <-> ADP + CDP  (cytosol)
   Genes: SCANT_RS01395

2. 2'-Deoxycytidine diphosphate:oxidized-thioredoxin 2'-oxidoreductase (rxn06076_c0), EC 1.17.4.1
   CDP + trdrd -> H2O + dCDP + trdox  (cytosol)
   Genes: SCANT_RS00500 and SCANT_RS00505 and SCANT_RS00495

3. ATP:dCMP phosphotransferase (rxn01219_c0), EC 2.7.4.14, 2.7.4.25
   ATP + H+ + dCMP <-> ADP + dCDP  (cytosol)
   Genes: SCANT_RS01395

4. NADPH:oxidized-thioredoxin oxidoreductase (rxn05289_c0), EC 1.6.4.5, 1.8.1.9
   NADPH + H+ + trdox <-> NADP + trdrd  (cytosol)
   Genes: SCANT_RS00355 and SCANT_RS00900

5. 2'-Deoxyuridine 5'-diphosphate:oxidized-thioredoxin 2'-oxidoreductase (rxn06075_c0), EC 1.17.4.1
   UDP + trdrd -> H2O + dUDP + trdox  (cytosol)
   Genes: SCANT_RS00495 and SCANT_RS00505 and SCANT_RS00500

6. dCMP aminohydrolase (rxn01217_c0), EC 3.5.4.12
   H2O + H+ + dCMP -> NH3 + dUMP  (cytosol)
   Genes: SCANT_RS03895

7. ATP:deoxyuridine 5'-phosphotransferase (rxn01518_c0), EC 2.7.1.21
   ATP + Deoxyuridine <-> ADP + H+ + dUMP  (cytosol)
   Genes: SCANT_RS05010

8. 5,10-Methylenetetrahydrofolate:dUMP C-methyltransferase (rxn01520_c0), EC 2.1.1.45
   5-10-Methylenetetrahydrofolate + dUMP -> dTMP + Dihydrofolate  (cytosol)
   Genes: SCANT_RS03875

9. ATP:thymidine 5'-phosphotransferase (rxn01143_c0), EC 2.7.1.21
   ATP + Thymidine <-> ADP + H+ + dTMP  (cytosol)
   Genes: SCANT_RS05010

10. ATP:dTMP phosphotransferase (rxn01513_c0), EC 2.7.4.12, 2.7.4.13, 2.7.4.9
   ATP + H+ + dTMP <-> ADP + dTDP  (cytosol)
   Genes: SCANT_RS00045

11. dCTP aminohydrolase (dUMP-forming) (rxn05059_c0), EC 3.5.4.30
   PPi + NH3 + H+ + dUMP -> 2 H2O + dCTP  (cytosol)

12. ITP:cytidine 5'-phosphotransferase (rxn00707_c0), EC 2.7.1.48
   ITP + Cytidine <-> CMP + H+ + IDP  (cytosol)
   Genes: SCANT_RS01395

13. Deoxycytidine aminohydrolase (rxn01800_c0), EC 3.5.4.14, 3.5.4.5
   H2O + H+ + Deoxycytidine -> NH3 + Deoxyuridine  (cytosol)
   Genes: SCANT_RS03740

14. deoxyuridine:orthophosphate 2-deoxy-D-ribosyltransferase (rxn01799_c0), EC 2.4.2.1, 2.4.2.23, 2.4.2.3
   Phosphate + Deoxyuridine <-> Uracil + deoxyribose-1-phosphate  (cytosol)
   Genes: SCANT_RS00445 or SCANT_RS03860

15. uracil hydro-lyase (adding D-ribose 5-phosphate;pseudouridine-5'-phosphate-forming) (rxn00776_c0), EC 3.2.-.-, 4.2.1.70
   Uracil + ribose-5-phosphate -> H2O + Pseudouridine 5'-phosphate  (cytosol)
   Genes: (SCANT_RS01865 and SCANT_RS04680) or (SCANT_RS00555 and SCANT_RS01335 and SCANT_RS03905)

16. UMP:diphosphate phospho-alpha-D-ribosyltransferase (rxn00711_c0), EC 2.4.2.9
   Uracil + PRPP -> PPi + H+ + UMP  (cytosol)
   Genes: SCANT_RS00245

17. UTP:uridine 5'-phosphotransferase (rxn00712_c0), EC 2.7.1.48
   UDP + H+ + UMP -> UTP + Uridine  (cytosol)

18. UTP:L-glutamine amido-ligase (ADP-forming) (rxn00412_c0), EC 6.3.4.2
   H2O + ATP + L-Glutamine + UTP <-> ADP + Phosphate + L-Glutamate + CTP + 2 H+  (cytosol)
   Genes: SCANT_RS05040

19. UTP:ammonia ligase(ADP-forming) (rxn00410_c0), EC 6.3.4.2
   ATP + NH3 + UTP <-> ADP + Phosphate + CTP + 2 H+  (cytosol)
   Genes: SCANT_RS05040

20. Uridine:phosphate alpha-D-ribosyltransferase (rxn01366_c0), EC 2.4.2.2, 2.4.2.3
   Phosphate + Uridine <-> Uracil + Ribose 1-phosphate  (cytosol)
   Genes: SCANT_RS03860

21. Cytidine:orthophosphate alpha-D-ribosyltransferase (rxn01648_c0), EC 2.4.2.2
   Phosphate + Cytidine <-> Cytosine + Ribose 1-phosphate  (cytosol)
   Genes: SCANT_RS03860

22. Cytidine aminohydrolase (rxn01368_c0), EC 3.5.4.5
   H2O + H+ + Cytidine -> NH3 + Uridine  (cytosol)
   Genes: SCANT_RS03740

23. (S)-Dihydroorotate amidohydrolase (rxn01465_c0), EC 3.5.2.3
   H+ + N-Carbamoyl-L-aspartate -> H2O + S-Dihydroorotate  (cytosol)

24. (S)-dihydroorotate:fumarate oxidoreductase (rxn01360_c0), EC 1.3.3.1, 1.3.98.1
   O2 + S-Dihydroorotate -> H2O2 + Orotate  (cytosol)

25. Orotidine-5'-phosphate:diphosphate phospho-alpha-D-ribosyl-transferase (rxn01362_c0), EC 2.4.2.10
   PRPP + Orotate -> PPi + H+ + Orotidylic acid  (cytosol)

26. orotidine-5'-phosphate carboxy-lyase (UMP-forming) (rxn00710_c0), EC 4.1.1.23
   H+ + Orotidylic acid -> CO2 + UMP  (cytosol)

27. CTP diphosphohydrolase (diphosphate-forming) (rxn00367_c0), EC 3.6.1.-, 3.6.1.65, 3.6.1.8
   PPi + CMP + 2 H+ -> H2O + CTP  (cytosol)

Genes: SCANT_RS01395, SCANT_RS03895, SCANT_RS05010, SCANT_RS01865, SCANT_RS04680, SCANT_RS00555, SCANT_RS01335, SCANT_RS03905, SCANT_RS00245, SCANT_RS05040, SCANT_RS03860, SCANT_RS03740, SCANT_RS00500, SCANT_RS00505, SCANT_RS00495, SCANT_RS00445, SCANT_RS00045, SCANT_RS00355, SCANT_RS00900, SCANT_RS03875